Organism: Mus musculus
Category: Metabolic
Propagated by homology from PW020206

## Summary
A triglyceride (TG, triacylglycerol, TAG, or triacylglyceride) is an ester derived from glycerol and three fatty acids. Triglycerides are the main constituents of body fat in humans and other animals, as well as vegetable fat. They are also present in the blood to enable the bidirectional transference of adipose fat and blood glucose from the liver, and are a major component of human skin oils. (Wikipedia) De novo biosynthesis of triglycerides is also known as the phosphatidic acid pathway, and it is mainly associated with the liver and adipose tissue. All membrane-localized enzymes are coloured dark green in the image. First, dihydroxyacetone phosphate (or glycerone phosphate) from glycolysis is used by the cytosolic enzyme glycerol-3-phosphate dehydrogenase [NAD(+)] to synthesize sn-glycerol 3-phosphate. Second, the mitochondrial outer membrane enzyme glycerol-3-phosphate acyltransferase esterifies an acyl-group to the sn-1 position of sn-glycerol 3-phosphate to form 1-acyl-sn-glycerol 3-phosphate (lysophosphatidic acid or LPA). The next three steps are localized to the endoplasmic reticulum membrane. The enzyme 1-acyl-sn-glycerol-3-phosphate acyltransferase converts LPA into phosphatidic acid (1,2-diacyl-sn-glycerol 3-phosphate) by esterifying an acyl-group to the sn-2 position of the glycerol backbone. Next, magnesium-dependent phosphatidate phosphatase catalyzes the conversion of phosphatidic acid into diacylglycerol. Last, the enzyme diacylglycerol O-acyltransferase synthesizes triacylglycerol from diacylglycerol and a fatty acyl-CoA.

## Reactions among these elements
1. Dihydroxyacetone phosphate + NADH => Glycerol 3-phosphate + NAD; enzyme: Glycerol-3-phosphate dehydrogenase [NAD(+)], cytoplasmic (Gpd1)
2. Eicosanoyl-CoA + Glycerol 3-phosphate => Coenzyme A + LysoPA(20:0/0:0); enzyme: Glycerol-3-phosphate acyltransferase (Gpam)
3. LysoPA(20:0/0:0) + Osbondoyl-CoA => Coenzyme A + PA(20:0/22:5(4Z,7Z,10Z,13Z,16Z)); enzyme: 1-Acyl-sn-glycerol-3-phosphate acyltransferase (Agpat2)
4. PA(20:0/22:5(4Z,7Z,10Z,13Z,16Z)) + Water => DG(20:0/22:5(4Z,7Z,10Z,13Z,16Z)/0:0) + Phosphate; enzyme: Phosphatidate phosphatase (Lpin1)
5. DG(20:0/22:5(4Z,7Z,10Z,13Z,16Z)/0:0) + Docosadienoyl-CoA => TG(20:0/22:5(4Z,7Z,10Z,13Z,16Z)/22:2(13Z,16Z)) + Coenzyme A; enzyme: Diacylglycerol O-acyltransferase

## Proteins
Glycerol-3-phosphate dehydrogenase [NAD(+)], cytoplasmic (Gpd1, P13707)

## Metabolites
Coenzyme A; DG(20:0/22:5(4Z,7Z,10Z,13Z,16Z)/0:0); Dihydroxyacetone phosphate; Docosadienoyl-CoA; Eicosanoyl-CoA; Glycerol 3-phosphate; Hydrogen Ion; LysoPA(20:0/0:0); NAD; NADH; Osbondoyl-CoA; PA(20:0/22:5(4Z,7Z,10Z,13Z,16Z)); Phosphate; TG(20:0/22:5(4Z,7Z,10Z,13Z,16Z)/22:2(13Z,16Z)); Water

Pathway: De Novo Triacylglycerol Biosynthesis TG(20:0/22:5(4Z,7Z,10Z,13Z,16Z)/22:2(13Z,16Z)) (PW135432)